One subsystem of iPiccel954_patched (pnnl/p_celeri_GEM), a genome-scale metabolic model of an organism or community that the file does not name: 45 reactions and 36 genes.

reaction | equation | compartment | EC | gene rule | PMID
O3-Acetyl-L-serine acetate-lyase (adding hydrogen sulfide), cytosol | O-Acetyl-L-serine + Thiosulfate => Acetate + S-Sulfo-L-cysteine | cytosol | 2.5.1.47 | GENE4067809 or GENE4064002 or GENE4063466 or GENE4063676 or GENE4063466 or GENE4064002 or GENE4063676 or GENE4068033 or GENE4067809 or GENE4063676 or GENE4063466 or GENE4064002 or GENE4068033 or GENE4067809 or GENE4063466 or GENE4063676 or GENE4064002 or GENE4068033 or GENE4067809 or GENE4067613 or GENE4075520 or GENE4065946 | -
O3-Acetyl-L-serine acetate-lyase (adding hydrogen sulfide), chloroplast | O-Acetyl-L-serine + Thiosulfate => Acetate + S-Sulfo-L-cysteine | chloroplast | 2.5.1.47 | GENE4063466 or GENE4064002 or GENE4063676 or GENE4068033 or GENE4067809 or GENE4063676 or GENE4063466 or GENE4064002 or GENE4068033 or GENE4067809 or GENE4067613 or GENE4075520 or GENE4065946 | -
L-Cysteine:2-oxoglutarate_aminotransferase | 2-Oxoglutarate + L-Cysteine <=> L-Glutamate + Mercaptopyruvate | mitochondrion | 2.6.1.1, 2.6.1.3 | GENE4066933 or GENE4066933 or GENE4066933 or GENE4064466 or GENE4064590 or GENE4067454 | -
aspartate aminotransferase, cysteate forming, mitochondria | 2-Oxoglutarate + L-Cysteate <=> 3-Sulfopyruvate + L-Glutamate | mitochondrion | 2.6.1.1 | GENE4066933 or GENE4066933 or GENE4066933 or GENE4064466 or GENE4064590 or GENE4067454 | -
O-succinyl-L-homoserine succinate-lyase (adding hydrogen sulfide) | Hydrogen sulfide + O-Succinyl-L-homoserine => L-Homocysteine + Succinate | chloroplast | 2.5.1.-, 2.5.1.48 | GENE4067613 or GENE4075520 or GENE4065946 | -
O-Succinyl-L-homoserine succinate-lyase (deaminating;2-oxobutanoate-forming) | H2O + O-Succinyl-L-homoserine => 2-Oxobutanoate + Ammonium + Succinate | chloroplast | 2.5.1.48, 4.2.99.9 | GENE4067613 or GENE4075520 or GENE4065946 | -
aspartate aminotransferase, glutamate forming, mitochondria | 3-Sulfino-L-alanine + 2-Oxoglutarate => 3-Sulfinopyruvate + L-Glutamate | mitochondrion | 2.6.1.1 | GENE4066933 or GENE4066933 or GENE4066933 or GENE4064466 or GENE4064590 or GENE4067454 | -
3-sulfinopyruvate hydrolase (spontaneous), mitochondria | 3-Sulfinopyruvate + H2O => HSO3 + Pyruvate | mitochondrion | 3.13.1 | - | -
cystathionine beta-lyase, cystine | H2O + L-Cystine => Ammonium + Pyruvate + Thiocysteine | chloroplast | 4.4.1.1, 4.4.1.8 | GENE4065946 or GENE4067613 or GENE4075520 | -
cysteine synthase, thioredoxin | O-Acetyl-L-serine + Reduced thioredoxin + Thiosulfate => Acetate + L-Cysteine + HSO3 + Oxidized thioredoxin | chloroplast | - | GENE4063676 | -
O-Succinyl-L-homoserine succinate-lyase (adding cysteine) | L-Cysteine + O-Succinyl-L-homoserine => L-Cystathionine + Succinate | chloroplast | 2.5.1.48 | GENE4067613 or GENE4075520 or GENE4065946 | -
cystathionine_beta-lyase | L-Cystathionine + H2O => L-Homocysteine + Ammonium + Pyruvate | chloroplast | 4.4.1.8 | GENE4065946 or GENE4067613 or GENE4075520 | -
cysteine_dioxygenase | L-Cysteine + O2 => 3-Sulfino-L-alanine | chloroplast | 1.13.11.20 | - | -
aspartate aminotransferase, glutamate forming | 3-Sulfino-L-alanine + 2-Oxoglutarate => 3-Sulfinopyruvate + L-Glutamate | chloroplast | 2.6.1.1 | GENE4066933 or GENE4066933 or GENE4064466 or GENE4064590 or GENE4067454 | -
3-sulfinopyruvate hydrolase (spontaneous), chloroplast | 3-Sulfinopyruvate + H2O => HSO3 + Pyruvate | chloroplast | 3.13.1 | - | -
aspartate aminotransferase, cysteate forming | 2-Oxoglutarate + L-Cysteate <=> 3-Sulfopyruvate + L-Glutamate | chloroplast | 2.6.1.1 | GENE4066933 or GENE4066933 or GENE4064466 or GENE4064590 or GENE4067454 | -
aspartate aminotransferase, cysteine forming, mitochondria | L-Glutamate + Mercaptopyruvate => 2-Oxoglutarate + L-Cysteine | chloroplast | 2.6.1.1, 2.6.1.3 | GENE4066933 or GENE4066933 or GENE4066933 | -
O-Acetyl-L-homoserine_succinate-lyase | O-Acetyl-L-homoserine + L-Cysteine => Acetate + L-Cystathionine | chloroplast | 2.5.1.48 | GENE4067613 or GENE4075520 or GENE4065946 | -
cystathione_synthase | L-Cysteine + O-Phospho-L-homoserine => L-Cystathionine + Phosphate | chloroplast | 4.2.1.22 | GENE4067613 or GENE4075520 or GENE4065946 | -
cysteine---tRNA_ligase | ATP + L-Cysteine + tRNA(Cys) => AMP + L-Cysteinyl-tRNA(Cys) + Diphosphate | cytosol | 4.4.1.8 | GENE4064310 or GENE4067267 or GENE4067267 or GENE4064310 | -
serine O-acetyltransferase, mitochondria | Acetyl-CoA + L-Serine => O-Acetyl-L-serine + CoA | mitochondrion | 2.3.1.30 | GENE4066210 or GENE4068230 or GENE4068230 or GENE4066210 or GENE4068230 or GENE4066210 | -
O3-Acetyl-L-serine acetate-lyase (adding hydrogen sulfide), mitochondria | O-Acetyl-L-serine + Thiosulfate => Acetate + S-Sulfo-L-cysteine | mitochondrion | 2.5.1.47 | GENE4063466 or GENE4064002 or GENE4063676 or GENE4068033 or GENE4067809 or GENE4063676 or GENE4063466 or GENE4064002 or GENE4068033 or GENE4067809 or GENE4063466 or GENE4063676 or GENE4064002 or GENE4068033 or GENE4067809 | -
adenosylhomocysteinase | S-Adenosyl-L-homocysteine + H2O <=> Adenosine + L-Homocysteine | cytosol | 3.3.1.1 | GENE4064846 | -
adenosylhomocysteinase,_mitochondria | S-Adenosyl-L-homocysteine + H2O <=> Adenosine + L-Homocysteine | mitochondrion | 3.3.1.1 | GENE4064846 | -
5-methyltetrahydropteroyltriglutamate---homocysteine_S-methyltransferase | L-Homocysteine + 5-Methyltetrahydropteroyltri-L-glutamate => Tetrahydropteroyltri-L-glutamate + L-Methionine | mitochondrion | 2.1.1.14 | GENE4068090 | -
methionine adenosyltransferase, mitochondria | ATP + H2O + L-Methionine => S-Adenosyl-L-methionine + Phosphate + Diphosphate | mitochondrion | 2.5.1.6 | GENE4064205 | -
O-acetyl-L-homoserine_acetate-lyase | O-Acetyl-L-homoserine + Reduced thioredoxin + Thiosulfate => Acetate + L-Homocysteine + HSO3 + Oxidized thioredoxin | chloroplast | 2.5.1.49 | (GENE4067613 or GENE4075520 or GENE4065946) and (GENE4071940 or GENE4066143 or GENE4065329 or GENE4066850) | -
O-acetyl-L-homoserine:hydrogen sulfide S-(3-amino-3-carboxypropyl)transferase | O-Acetyl-L-homoserine + Hydrogen sulfide => Acetate + L-Homocysteine | chloroplast | 2.5.1.49 | GENE4067613 or GENE4075520 or GENE4065946 | -
S-adenosylmethioninamine:putrescine 3-aminopropyltransferase, mitochondria | S-Adenosylmethioninamine + Putrescine => 5-Methylthioadenosine + Spermidine | mitochondrion | 2.5.1.16 | GENE4065741 | -
acireductone_dioxygenase | 1,2-Dihydroxy-5-(methylthio)pent-1-en-3-one + O2 => 2-Keto-4-methylthiobutyric acid + Formate | cytosol | 1.13.11.54 | GENE4065816 | -
methionine-oxoglutarate_transaminase | 2-Keto-4-methylthiobutyric acid + L-Glutamate => 2-Oxoglutarate + L-Methionine | cytosol | 2.6.1.5, 2.6.1.57 | - | -
methionine_adenosyltransferase | ATP + H2O + L-Methionine => S-Adenosyl-L-methionine + Phosphate + Diphosphate | cytosol | 2.5.1.6 | GENE4064205 | -
1-aminocyclopropane-1-carboxylate_synthase | S-Adenosyl-L-methionine => 1-Aminocyclopropane-1-carboxylate + 5-Methylthioadenosine | cytosol | 4.4.1.14 | GENE4064590 | -
S-methyl-5'-thioadenosine_phosphorylase | 5-Methylthioadenosine + Phosphate => 5-Methylthio-5-deoxy-D-ribose 1-phosphate + Adenine | cytosol | 2.4.2.28 | - | -
S-methyl-5-thioribose-1-phosphate_isomerase | 5-Methylthio-5-deoxy-D-ribose 1-phosphate => 5-Methylthio-5-deoxy-D-ribulose 1-phosphate | cytosol | 5.3.1.23 | GENE4066070 or GENE4062331 or GENE4066036 | -
S-Methyl-5-thio-D-ribulose-1-phosphate_hydro-lyase | 5-Methylthio-5-deoxy-D-ribulose 1-phosphate <=> 2,3-diketo-5-methylthio-1-phosphopentane + H2O | cytosol | 4.2.1.109 | - | -
acireductone_synthase | 2,3-diketo-5-methylthio-1-phosphopentane => 2-Hydroxy-3-keto-5-methylthiopentenyl-1-phosphate | cytosol | 3.1.3.77, 5.3.2.5 | GENE4065791 | -
acireductone synthase, phosphate forming | 2-Hydroxy-3-keto-5-methylthiopentenyl-1-phosphate + H2O => 1,2-Dihydroxy-5-(methylthio)pent-1-en-3-one + Phosphate | cytosol | 3.1.3.77, 3.1.3.87 | GENE4065791 | -
acireductone dioxygenase, CO forming | 1,2-Dihydroxy-5-(methylthio)pent-1-en-3-one + O2 => 3-(Methylthio)propionic acid + Carbon monoxide + Formate | cytosol | - | - | - Closed in the default model.
methylthioadenosine nucleosidase - adenosylhomocysteine nucleosidase | 5-Methylthioadenosine + H2O => 5-Methylthio-D-ribose + Adenine | cytosol | 3.2.2.16, 3.2.2.9 | GENE4063382 | -
S-methyl-5-thioribose_kinase | 5-Methylthio-D-ribose + ATP => 5-Methylthio-5-deoxy-D-ribose 1-phosphate + ADP | cytosol | 2.7.1.100 | GENE4066036 | -
S-adenosyl-L-methionine_carboxy-lyase | S-Adenosyl-L-methionine => S-Adenosylmethioninamine + CO2 | cytosol | 4.1.1.50 | GENE4064058 | -
S-adenosylmethioninamine:putrescine_3-aminopropyltransferase | S-Adenosylmethioninamine + Putrescine => 5-Methylthioadenosine + Spermidine | cytosol | 2.5.1.16 | GENE4065741 | -
methionine---tRNA_ligase | ATP + L-Methionine + tRNA(Met) => AMP + L-Methionyl-tRNA (Met) + Diphosphate | cytosol | 6.1.1.10 | GENE4064243 or GENE4064648 or GENE4064648 or GENE4062899 or GENE4064243 or GENE4067428 | -
methionyl-tRNA_formyltransferase | 10-Formyltetrahydrofolate + L-Methionyl-tRNA (Met) => N-Formylmethionyl-tRNA + 5,6,7,8-Tetrahydrofolate | cytosol | 2.1.2.9 | GENE4064295 or GENE4064295 | -

Genes: GENE4067809, GENE4064002, GENE4063466, GENE4063676, GENE4068033, GENE4067613, GENE4075520, GENE4065946, GENE4066933, GENE4064466, GENE4064590, GENE4067454, GENE4064310, GENE4067267, GENE4066210, GENE4068230, GENE4065816, GENE4065791, GENE4064846, GENE4071940, GENE4066143, GENE4065329, GENE4066850, GENE4066036, GENE4066070, GENE4062331, GENE4064205, GENE4064295, GENE4064243, GENE4064648, GENE4062899, GENE4067428, GENE4068090, GENE4064058, GENE4065741, GENE4063382

Subsystem: Cysteine and methionine metabolism